One subsystem of Model Exported from COBRA Toolbox (emilpaulitz/PCM), a genome-scale metabolic model of an organism or community that the file does not name: 17 reactions and 1 gene.

1. methylmalonyl-CoA epimerase
   (R)-Methylmalonyl-CoA -> (S)-Methylmalonyl-CoA  (chloroplast)
   Note: Evidence and GPR from Uniprot or BRENDA

2. acetyl-CoA:propanoyl-CoA 2-C-acetyltransferase;
   [FA0705] CoA 2:0 [Acetyl coenzyme A] + Propanoyl-CoA -> 2-Methylacetoacetyl-CoA + Coenzyme A  (chloroplast)
   Note: Evidence and GPR from Uniprot or BRENDA

3. acetyl-CoA:propanoyl-CoA 2-C-acetyltransferase; (reversible)
   2-Methylacetoacetyl-CoA + Coenzyme A -> [FA0705] CoA 2:0 [Acetyl coenzyme A] + Propanoyl-CoA  (chloroplast)
   Note: Evidence and GPR from Uniprot or BRENDA

4. acetyl-CoA:acetoacetyl-CoA C-acetyltransferase (thioester-hydrolysing, carboxymethyl-forming)
   H2O, water + [FA0705] CoA 2:0 [Acetyl coenzyme A] + Acetoacetyl-CoA -> (S)-3-Hydroxy-3-methylglutaryl-CoA + Coenzyme A  (chloroplast)
   Note: Evidence and GPR from Uniprot or BRENDA

5. (S)-3-hydroxy-3-methylglutaryl-CoA acetoacetate-lyase (acetyl-CoA-forming)
   (S)-3-Hydroxy-3-methylglutaryl-CoA -> [FA0705] CoA 2:0 [Acetyl coenzyme A] + 4 H+, proton + Acetoacetate  (chloroplast)
   Note: Evidence and GPR from Uniprot or BRENDA

6. L-Isoleucine:2-oxoglutarate aminotransferase, EC 2.6.1.42
   alpha-Ketoglutarate, 2-Oxoglutarate + H+, proton + L-Isoleucine -> Glutamate + (S)-3-Methyl-2-oxopentanoic acid  (chloroplast)
   Genes: ATAre_2_3G45000

7. L-Leucine:2-oxoglutarate aminotransferase (reversible), EC 2.6.1.42
   Glutamate + 4-Methyl-2-oxopentanoate -> alpha-Ketoglutarate, 2-Oxoglutarate + L-Leucine  (chloroplast)
   Genes: ATAre_2_3G45000

8. L-Leucine:2-oxoglutarate aminotransferase, EC 2.6.1.42
   alpha-Ketoglutarate, 2-Oxoglutarate + L-Leucine -> Glutamate + 4-Methyl-2-oxopentanoate  (chloroplast)
   Genes: ATAre_2_3G45000

9. L-Valine:2-oxoglutarate aminotransferase (reversible), EC 2.6.1.42
   Glutamate + 3-Methyl-2-oxobutanoate -> alpha-Ketoglutarate, 2-Oxoglutarate + L-Valine  (chloroplast)
   Genes: ATAre_2_3G45000

10. L-Valine:2-oxoglutarate aminotransferase, EC 2.6.1.42
   alpha-Ketoglutarate, 2-Oxoglutarate + L-Valine -> Glutamate + 3-Methyl-2-oxobutanoate  (chloroplast)
   Genes: ATAre_2_3G45000

11. L-Isoleucine:2-oxoglutarate aminotransferase (reversible), EC 2.6.1.42
   Glutamate + (S)-3-Methyl-2-oxopentanoic acid -> alpha-Ketoglutarate, 2-Oxoglutarate + H+, proton + L-Isoleucine  (chloroplast)
   Genes: ATAre_2_3G45000

12. (S)-3-hydroxy-3-methylglutaryl-CoA hydro-lyase (trans-3-methylglutaconyl-CoA-forming)
   (S)-3-Hydroxy-3-methylglutaryl-CoA -> H2O, water + 3-Methylglutaconyl-CoA  (chloroplast)
   Note: Evidence and GPR from Uniprot or BRENDA

13. (2S,3S)-3-hydroxy-2-methylbutanoyl-CoA hydro-liase (reversible)
   H2O, water + 2-Methylbut-2-enoyl-CoA -> (2S,3S)-3-Hydroxy-2-methylbutanoyl-CoA  (chloroplast)
   Note: Evidence and GPR from Uniprot or BRENDA

14. (2S,3S)-3-hydroxy-2-methylbutanoyl-CoA hydro-liase
   (2S,3S)-3-Hydroxy-2-methylbutanoyl-CoA -> H2O, water + 2-Methylbut-2-enoyl-CoA  (chloroplast)
   Note: Evidence and GPR from Uniprot or BRENDA

15. (S)-3-hydroxyisobutyryl-CoA hydro-lyase
   H2O, water + 2-Methylprop-2-enoyl-CoA -> (S)-3-Hydroxyisobutyryl-CoA  (chloroplast)
   Note: Evidence and GPR from Uniprot or BRENDA

16. (S)-3-hydroxyisobutyryl-CoA hydro-lyase (reversible)
   (S)-3-Hydroxyisobutyryl-CoA -> H2O, water + 2-Methylprop-2-enoyl-CoA  (chloroplast)
   Note: Evidence and GPR from Uniprot or BRENDA

17. (S)-3-hydroxyisobutyryl-CoA hydrolase
   H2O, water + (S)-3-Hydroxyisobutyryl-CoA -> 4 H+, proton + (S)-3-Hydroxyisobutyrate + Coenzyme A  (chloroplast)
   Note: Evidence and GPR from Uniprot or BRENDA

Subsystem: Valine, leucine and isoleucine degradation